Sulfur metabolism in Advenella mimigardefordensis DPN7
Subsystem of KBase model GCF_000521505.1, a genome-scale metabolic model of Advenella mimigardefordensis DPN7. It holds 4 reactions and 6 genes.
The model file names no subsystems; reactions are grouped by the subsystem or pathway that their identifiers have in BiGG, VMH, KEGG or MetaCyc, so a group may be only a fragment of its pathway.

- APS + trdrd → AMP + H+ + Sulfite + trdox in the cytosol. AMP,sulfite:thioredoxin-disulfide oxidoreductase(adenosine-5'-phosphosulfate-forming) (EC 1.8.4.10), encoded by MIM_RS08160.
- 3 H2O + 3 NADP + H2S ⇌ 3 NADPH + 3 H+ + Sulfite in the cytosol. hydrogen-sulfide:NADP+ oxidoreductase (EC 1.8.1.2, 1.8.2.2), encoded by MIM_RS15615 and MIM_RS15620.
- 3-phosphoadenylylsulfate + trdrd → Adenosine 3-5-bisphosphate + H+ + Sulfite + trdox in the cytosol. adenosine 3',5'-bisphosphate,sulfite:oxidized-thioredoxin oxidoreductase (3'-phosphoadenosine-5'-phosphosulfate -forming) (EC 1.8.4.8), encoded by MIM_RS08160.
- O2 + FMNH2 + methanesulfonate → H2O + FMN + Formaldehyde + H+ + Sulfite in the cytosol. FMNH2-dependent monooxygenase (methanesulfonate) (EC 1.14.14.34), encoded by MIM_RS00820 and MIM_RS00790 and MIM_RS00815.